A KEGG organism pathway
Organism: Citrobacter sp. XT1-2-2 (Prokaryotes > Bacteria > Enterobacteria > Citrobacter)
Derived from the reference map by orthology, which does not show that the pathway is active here.
Only part of this genome's gene assignments is listed here.

Reaction sequence 1
1. L-Valine <=> 3-Methyl-2-oxobutanoic acid. L-Valine + 2-Oxoglutarate <=> 3-Methyl-2-oxobutanoic acid + L-Glutamate (R01214, EC 2.6.1.42). Catalysed by branched-chain amino acid aminotransferase: M4I31_23735.
2. 3-Methyl-2-oxobutanoic acid => 2-Dehydropantoate. 5,10-Methylenetetrahydrofolate + 3-Methyl-2-oxobutanoic acid + H2O <=> Tetrahydrofolate + 2-Dehydropantoate (R01226, EC 2.1.2.11). Catalysed by 3-methyl-2-oxobutanoate hydroxymethyltransferase: panB (M4I31_19465).
3. 2-Dehydropantoate <=> (R)-Pantoate. (R)-Pantoate + NADP+ <=> 2-Dehydropantoate + NADPH + H+ (R02472, EC 1.1.1.169). Catalysed by 2-dehydropantoate 2-reductase: panE (M4I31_17800).
4. New starting compound: L-Aspartate => beta-Alanine. L-Aspartate <=> beta-Alanine + CO2 (R00489, EC 4.1.1.11). Catalysed by aspartate 1-decarboxylase: panD (M4I31_19475).
5. (R)-Pantoate + beta-Alanine => Pantothenate. ATP + (R)-Pantoate + beta-Alanine <=> AMP + Diphosphate + Pantothenate (R02473, EC 6.3.2.1). Catalysed by pantoate--beta-alanine ligase: panC (M4I31_19470).

Reaction sequence 2
1. Pantothenate => D-4'-Phosphopantothenate. ATP + Pantothenate <=> ADP + D-4'-Phosphopantothenate (R03018, EC 2.7.1.33). Catalysed by type I pantothenate kinase: coaA (M4I31_22495).
2. D-4'-Phosphopantothenate => (R)-4'-Phosphopantothenoyl-L-cysteine. CTP + D-4'-Phosphopantothenate + L-Cysteine <=> CMP + Diphosphate + (R)-4'-Phosphopantothenoyl-L-cysteine (R04231, EC 6.3.2.5). Catalysed by phosphopantothenoylcysteine decarboxylase / phosphopantothenate---cysteine ligase: coaBC (M4I31_00540).
3. (R)-4'-Phosphopantothenoyl-L-cysteine => Pantetheine 4'-phosphate. (R)-4'-Phosphopantothenoyl-L-cysteine <=> Pantetheine 4'-phosphate + CO2 (R03269, EC 4.1.1.36). Catalysed by phosphopantothenoylcysteine decarboxylase / phosphopantothenate---cysteine ligase: coaBC.
4. Pantetheine 4'-phosphate <=> Dephospho-CoA. ATP + Pantetheine 4'-phosphate <=> Diphosphate + Dephospho-CoA (R03035, EC 2.7.7.3). Catalysed by pantetheine-phosphate adenylyltransferase: coaD (M4I31_00565).
5. Dephospho-CoA => CoA. ATP + Dephospho-CoA <=> ADP + CoA (R00130, EC 2.7.1.24). Catalysed by dephospho-CoA kinase: coaE (M4I31_19650).

Further reactions
  Pantetheine 4'-phosphate <=> Dephospho-CoA. Dephospho-CoA + H2O <=> Pantetheine 4'-phosphate + AMP (R03036, EC 3.6.1.9). Catalysed by nucleoside triphosphate diphosphatase: mazG (M4I31_04785).
  CoA + Apo-[acyl-carrier protein] => Acyl-carrier protein + Adenosine 3',5'-bisphosphate. CoA + Apo-[acyl-carrier protein] <=> Adenosine 3',5'-bisphosphate + Acyl-carrier protein (R01625, EC 2.7.8.7, 2.7.8.-). Catalysed by holo-[acyl-carrier protein] synthase: acpS (M4I31_06310); enterobactin synthetase component D / holo-[acyl-carrier protein] synthase: entD (M4I31_16955); 4'-phosphopantetheinyl transferase: acpT (M4I31_01315).
  Acyl-carrier protein => Pantetheine 4'-phosphate + Apo-[acyl-carrier protein]. Acyl-carrier protein + H2O <=> Pantetheine 4'-phosphate + Apo-[acyl-carrier protein] (R01623, EC 3.1.4.14). Catalysed by acyl carrier protein phosphodiesterase: acpH (M4I31_17910).
  Pyruvate => (S)-2-Acetolactate. (S)-2-Acetolactate + CO2 <=> 2 Pyruvate (R00226, EC 2.2.1.6). Catalysed by acetolactate synthase I/II/III large subunit: ilvB (M4I31_00125), ilvI (M4I31_19770), ilvG (M4I31_23745); acetolactate synthase I/III small subunit: ilvN (M4I31_00130), ilvN (M4I31_19765); acetolactate synthase II small subunit: ilvM (M4I31_23740).
  (S)-2-Acetolactate => (R)-2,3-Dihydroxy-3-methylbutanoate. (R)-2,3-Dihydroxy-3-methylbutanoate + NADP+ <=> (S)-2-Acetolactate + NADPH + H+ (R04439, EC 1.1.1.86). Catalysed by ketol-acid reductoisomerase: ilvC (M4I31_23710).
  (R)-2,3-Dihydroxy-3-methylbutanoate => 3-Methyl-2-oxobutanoic acid. (R)-2,3-Dihydroxy-3-methylbutanoate <=> 3-Methyl-2-oxobutanoic acid + H2O (R04441, EC 4.2.1.9). Catalysed by dihydroxy-acid dehydratase: ilvD (M4I31_23730).
  5,6-Dihydrouracil <=> Uracil. 5,6-Dihydrouracil + NAD+ <=> Uracil + NADH + H+ (R00977, EC 1.3.1.1). Catalysed by dihydropyrimidine dehydrogenase (NAD+) subunit PreT: M4I31_08255; dihydropyrimidine dehydrogenase (NAD+) subunit PreA: preA (M4I31_08250).
  Pantetheine => Pantetheine 4'-phosphate. ATP + Pantetheine <=> ADP + Pantetheine 4'-phosphate (R02971, EC 2.7.1.33). Catalysed by type I pantothenate kinase: coaA.
  N-((R)-Pantothenoyl)-L-cysteine => (R)-4'-Phosphopantothenoyl-L-cysteine. ATP + N-((R)-Pantothenoyl)-L-cysteine <=> ADP + (R)-4'-Phosphopantothenoyl-L-cysteine (R04391, EC 2.7.1.33). Catalysed by type I pantothenate kinase: coaA.

This pathway is Pantothenate and CoA biosynthesis - Citrobacter sp. XT1-2-2.
KEGG pathway cix00770
Class: Metabolism > Metabolism of cofactors and vitamins

Modules complete in this genome
  Valine/isoleucine biosynthesis, pyruvate => valine / 2-oxobutanoate => isoleucine (M00019)
  Pantothenate biosynthesis, valine/L-aspartate => pantothenate (M00119)
  Coenzyme A biosynthesis, pantothenate => CoA (M00120)
